One subsystem of EMBL GEMs Syntrophus aciditrophicus SB, a genome-scale metabolic model of Syntrophus aciditrophicus SB: 4 reactions and 4 genes.
The model file names no subsystems; reactions are grouped by the subsystem or pathway that their identifiers have in BiGG, VMH, KEGG or MetaCyc, so a group may be only a fragment of its pathway.

1. Acetyl CoA C acyltransferase  decanoyl CoA, EC 2.3.1.16
   Acetyl-CoA + Decanoyl CoA <-> 3-Oxododecanoyl-CoA + CoA  (cytosol)

2. Acyl CoA dehydrogenase  2 methylbutnoyl CoA, EC 1.3.99.2
   O2 + 2 2-Methylbutanoyl-CoA -> 2 H2O + 2 Trans-2-Methylbut-2-enoyl-CoA  (cytosol)
   Genes: WP_011417920.1

3. Acyl CoA dehydrogenase  decanoyl CoA, EC 1.1.1, 1.3.99.3
   NAD+ + Decanoyl CoA <-> Trans-Dec-2-enoyl-CoA + H+ + NADH  (cytosol)
   Genes: WP_011416294.1

4. B-ketoacyl synthetase (n-C14:0), EC 2.3.1.41
   Acetyl-CoA + 17 H+ + 6 Malonyl-CoA + 12 NADPH -> 6 CO2 + 7 CoA + 5 H2O + 12 NADP+ + Tetradecanoate (n-C14:0)  (cytosol)
   Genes: WP_011418880.1 and WP_041584567.1

Subsystem: Lipids